Ascorbate metabolism in an organism or community that the file does not name
Subsystem of iMK_draft06 (jdtibochab/sensitivityAnalysis), a genome-scale metabolic model of an organism or community that the file does not name. It holds 6 reactions and 7 genes.
The model file names no subsystems; reactions are grouped by the subsystem or pathway that their identifiers have in BiGG, VMH, KEGG or MetaCyc, so a group may be only a fragment of its pathway.

1. GDP-mannose 3,5 epimerase (GDPMEP_c)
   GDP-D-mannose ⇌ GDP-L-galactose  (cytosol)
   Genes: CylT010189-RA
   Note: Reaction included by getModelFromHomology

2. Galactose-1-phosphate phosphatase (GAL1PP_c)
   Alpha-D-Galactose 1-phosphate + H2O → L-Galactose + Phosphate  (cytosol)
   Genes: CylT015824-RA or CylT019486-RA
   Note: Reaction included by getModelFromHomology

3. Galactose dehydrogenase (GALDH_c)
   L-Galactose + NAD+ → H+ + L-Galactono-1,4-lactone + NADH  (cytosol)
   Genes: CylT009990-RA
   Note: Reaction included by getModelFromHomology

4. L-galactono-1,4-lactone dehydrogenase (GLACDH_m)
   2 Ferricytochrome c C42H52FeN8O6S2 + L-Galactono-1,4-lactone → 2 Ferrocytochrome c C42H53FeN8O6S2 + 3 H+ + L-Ascorbate  (mitochondria)
   Genes: CylT003246-RA
   Note: Reaction included by getModelFromHomology

5. Ascorbate peroxidase (ASCBPOX_c)
   H+ + Hydrogen peroxide + L-Ascorbate → Dehydroascorbate + 2 H2O  (cytosol)
   Genes: CylT027055-RA
   Note: Reaction included by getModelFromHomology

6. Dehydroascorbate oxidoreductase (DHAOX_h)
   Dehydroascorbate + 2 Reduced glutathione → H+ + L-Ascorbate + Oxidized glutathione  (chloroplast)
   Genes: CylT017105-RA
   Note: Reaction included by getModelFromHomology